Path2Models BMID000000141530: Tetracycline biosynthesis
Organism: Arthrobacter chlorophenolicus (strain A6 / ATCC 700700 / DSM 12829 / JCM 12360)
1 reaction and 3 genes.
The model assigns no subsystems; reactions are grouped by the KEGG pathway of their KEGG reaction, so a group may be only a fragment of its pathway. Arrows are two-way because the pipeline did not curate directions.

1. Acetyl-CoA:carbon-dioxide ligase (ADP-forming), EC 6.4.1.2
   H(+) + malonyl-CoA(5-) + ADP + phosphate <=> acetyl-CoA(4-) + ATP + bicarbonate  (intracellular)
   Genes: Achl_0275 or Achl_0174 or Achl_1404

Genes: Achl_0275, Achl_0174, Achl_1404